Organism: Escherichia coli SE15
Category: Metabolite Pathway / Metabolic
Propagated by homology from SMP0001911

## Description
Menaquinol biosynthesis starts with chorismate being metabolized into isochorismate through a isochorismate synthase. Isochorismate then interacts with 2-oxoglutare and a hydrogen ion through a 2-succinyl-5-enolpyruvyl-6-hydroxy-3-cyclohexene-1-carboxylate synthase resulting in the release of a carbon dioxide and a 2-succinyl-5-enolpyruvyl-6-hydroxy-3-cyclohexene-1-carboxylate. The latter compound then interacts with (1R,6R)-2-succinyl-6-hydroxy-2,4-cyclohexadiene-1-carboxylate synthase resulting in the release of a pyruvate and a (1R,6R)-6-hydroxy-2-succinylcyclohexa-2,4-diene-1-carboxylate. This compound is the dehydrated through a o-succinylbenzoate synthase resulting in the release of a water molecule and a 2-succinylbenzoate. This compound then interacts with a coenzyme A and an ATP through a o-succinylbenzoate CoA ligase resulting in the release of a diphosphate, a AMP and a succinylbenzoyl-CoA. The latter compound interacts with a hydrogen ion through a 1,4-dihydroxy-2-naphthoyl-CoA synthase resulting in the release of a water molecule or a 1,4-dihydroxy-2-naphthoyl-CoA. This compound then interacts with water through a 1,4-dihydroxy-2-naphthoyl-CoA thioesterase resulting in the release of a coenzyme A, a hydrogen ion and a 1,4-dihydroxy-2-naphthoate. The 1,4-dihydroxy-2-naphthoate can interact with either farnesylfarnesylgeranyl-PP or octaprenyl diphosphate and a hydrogen ion through a 1,4-dihydroxy-2-naphthoate octaprenyltransferase resulting in a release of a carbon dioxide, a pyrophosphate and a demethylmenaquinol-8. This compound then interacts with SAM through a bifunctional 2-octaprenyl-6-methoxy-1,4-benzoquinone methylase and S-adenosylmethionine:2-DMK methyltransferase resulting in a hydrogen ion, a s-adenosyl-L-homocysteine and a menaquinol.

## References
PMID 2536681, PMID 8655506, PMID 9795253, PMID 2666397, PMID 8764478, PMID 9205837, PMID 18284213, PMID 9278503, PMID 8335646, PMID 10194342, PMID 8626063, PMID 1629162, PMID 16738553, PMID 9573170, PMID 8346018, PMID 9045837, PMID 1379743

Pathway: Menaquinol Biosythesis (SMP0472678)